Amino sugar and nucleotide sugar metabolism - Psychrobacter sp. PAMC27889
KEGG pathway psyp00520
Organism: Psychrobacter sp. PAMC27889 (Prokaryotes > Bacteria > other Gammaproteobacteria > Psychrobacter)
Projected from a reference pathway through KEGG orthologs, so not all of it need apply to this organism.
Only part of this genome's gene assignments is listed here.
Class: Metabolism > Glycan biosynthesis and metabolism

UDP-MurNAc biosynthesis, Fru-6P => UDP-MurNAc (module M00995, complete in this genome)
Step 1: D-Fructose 6-phosphate => D-Glucosamine 6-phosphate. L-Glutamine + D-Fructose 6-phosphate <=> L-Glutamate + D-Glucosamine 6-phosphate (R00768, EC 2.6.1.16). Catalysed by glutamine---fructose-6-phosphate transaminase (isomerizing): glmS (E5677_00175).
Step 2: D-Glucosamine 6-phosphate <=> alpha-D-Glucosamine 1-phosphate. alpha-D-Glucosamine 1-phosphate <=> D-Glucosamine 6-phosphate (R02060, EC 5.4.2.10). Catalysed by phosphoglucosamine mutase: glmM (E5677_05655).
Step 3: alpha-D-Glucosamine 1-phosphate => N-Acetyl-alpha-D-glucosamine 1-phosphate. Acetyl-CoA + alpha-D-Glucosamine 1-phosphate <=> CoA + N-Acetyl-alpha-D-glucosamine 1-phosphate (R05332, EC 2.3.1.157). Catalysed by bifunctional UDP-N-acetylglucosamine pyrophosphorylase / glucosamine-1-phosphate N-acetyltransferase: glmU (E5677_00180).
Step 4: N-Acetyl-alpha-D-glucosamine 1-phosphate => UDP-N-acetyl-alpha-D-glucosamine. UTP + N-Acetyl-alpha-D-glucosamine 1-phosphate <=> Diphosphate + UDP-N-acetyl-alpha-D-glucosamine (R00416, EC 2.7.7.23). Catalysed by bifunctional UDP-N-acetylglucosamine pyrophosphorylase / glucosamine-1-phosphate N-acetyltransferase: glmU.
Step 5: UDP-N-acetyl-alpha-D-glucosamine => UDP-N-acetyl-3-(1-carboxyvinyl)-D-glucosamine. Phosphoenolpyruvate + UDP-N-acetyl-alpha-D-glucosamine <=> UDP-N-acetyl-3-(1-carboxyvinyl)-D-glucosamine + Orthophosphate (R00660, EC 2.5.1.7). Catalysed by UDP-N-acetylglucosamine 1-carboxyvinyltransferase: murA (E5677_01210).
Step 6: UDP-N-acetyl-3-(1-carboxyvinyl)-D-glucosamine => UDP-N-acetylmuramate. UDP-N-acetylmuramate + NAD+ <=> UDP-N-acetyl-3-(1-carboxyvinyl)-D-glucosamine + NADH + H+ (R03191, EC 1.3.1.98). Catalysed by UDP-N-acetylmuramate dehydrogenase: murB (E5677_05990). Alternatively: UDP-N-acetylmuramate + NADP+ <=> UDP-N-acetyl-3-(1-carboxyvinyl)-D-glucosamine + NADPH + H+ (R03192, EC 1.3.1.98). Catalysed by UDP-N-acetylmuramate dehydrogenase: murB.

UDP-MurNAc biosynthesis, anhMurNAc => UDP-MurNAc (module M00996, complete in this genome)
Step 1: 1,6-Anhydro-N-acetyl-beta-muramate => N-Acetylmuramic acid 6-phosphate. ATP + 1,6-Anhydro-N-acetyl-beta-muramate + H2O <=> ADP + N-Acetylmuramic acid 6-phosphate (R12755, EC 2.7.1.170). Catalysed by anhydro-N-acetylmuramic acid kinase: E5677_00805.
Step 2: N-Acetylmuramic acid 6-phosphate => N-Acetylmuramate. N-Acetylmuramic acid 6-phosphate + H2O <=> N-Acetylmuramate + Orthophosphate (R11785, EC 3.1.3.105). Catalysed by N-acetyl-D-muramate 6-phosphate phosphatase: E5677_12690.
Step 3: N-Acetylmuramate => N-Acetylmuramic acid alpha-1-phosphate. N-Acetylmuramate + ATP <=> N-Acetylmuramic acid alpha-1-phosphate + ADP (R11024, EC 2.7.1.221). Catalysed by N-acetylmuramate 1-kinase: E5677_09295.
Step 4: N-Acetylmuramic acid alpha-1-phosphate => UDP-N-acetylmuramate. N-Acetylmuramic acid alpha-1-phosphate + UTP <=> UDP-N-acetylmuramate + Diphosphate (R11025, EC 2.7.7.99). Catalysed by N-acetyl-alpha-D-muramate 1-phosphate uridylyltransferase: E5677_09290.

UDP-GlcA/GalA biosynthesis, UDP-Glc => UDP-GlcA => UDP-GalA (module M00999, complete in this genome)
Step 1: UDP-glucose => UDP-glucuronate. UDP-glucose + H2O + 2 NAD+ <=> UDP-glucuronate + 2 NADH + 2 H+ (R00286, EC 1.1.1.22). Catalysed by UDPglucose 6-dehydrogenase: E5677_07680, E5677_12750.
Step 2: UDP-glucuronate <=> UDP-D-galacturonate (R01385, EC 5.1.3.6). Catalysed by UDP-glucuronate 4-epimerase: E5677_07685.

UDP-Glc biosynthesis, Glc => UDP-Glc (module M00549, partly present)
Step 1: alpha-D-Glucose => alpha-D-Glucose 6-phosphate. Reaction R01786 or R02189.
Step 2: alpha-D-Glucose 6-phosphate <=> D-Glucose 1-phosphate. D-Glucose 1-phosphate <=> alpha-D-Glucose 6-phosphate (R00959, EC 5.4.2.2). Catalysed by phosphomannomutase / phosphoglucomutase: E5677_10030.
Step 3: D-Glucose 1-phosphate <=> UDP-glucose. UTP + D-Glucose 1-phosphate <=> Diphosphate + UDP-glucose (R00289, EC 2.7.7.9). Catalysed by UTP--glucose-1-phosphate uridylyltransferase: E5677_12760.

Further reactions
- D-Mannose 6-phosphate <=> D-Mannose 1-phosphate (R01818, EC 5.4.2.8). Catalysed by phosphomannomutase: E5677_12745; phosphomannomutase / phosphoglucomutase: E5677_10030.
- UDP-glucose <=> UDP-alpha-D-galactose (R00291, EC 5.1.3.2). Catalysed by UDP-glucose 4-epimerase: galE (E5677_12805).
- N-Acetyl-D-glucosamine => N-Acetyl-alpha-D-glucosamine 1-phosphate. N-Acetyl-D-glucosamine + ATP <=> N-Acetyl-alpha-D-glucosamine 1-phosphate + ADP (R08968, EC 2.7.1.162, 2.7.1.-). Catalysed by N-acetylmuramate 1-kinase: E5677_09295.
- Chitobiose => N-Acetyl-D-glucosamine. Chitobiose + H2O <=> 2 N-Acetyl-D-glucosamine (R00022, EC 3.2.1.52). Catalysed by beta-N-acetylhexosaminidase: nagZ (E5677_11675).
- alpha-D-Glucose 6-phosphate <=> beta-D-Fructose 6-phosphate (R02740, EC 5.3.1.9). Catalysed by glucose-6-phosphate isomerase: E5677_12755.
- alpha-D-Glucose 6-phosphate <=> D-Fructose 6-phosphate (R13199, EC 5.3.1.9). Catalysed by glucose-6-phosphate isomerase: E5677_12755.

Modules complete in this genome
- UDP-GlcNAc biosynthesis, prokaryotes, Fru-6P => UDP-GlcNAc (M00909)
- UDP-MurNAc biosynthesis, Fru-6P => UDP-MurNAc (M00995)
- UDP-GlcA/GalA biosynthesis, UDP-Glc => UDP-GlcA => UDP-GalA (M00999)
- UDP-MurNAc biosynthesis, anhMurNAc => UDP-MurNAc (M00996)
